Pyruvate Metabolism in Klebsiella pneumoniae
Subsystem of all_models_refined (auz107/DS_Lab), a genome-scale metabolic model of Klebsiella pneumoniae. It holds 10 reactions and 26 genes.

1. acetate kinase (ACKr), EC 2.7.2.1, 2.7.2.15
   Acetate + ATP <-> Acetyl phosphate + ADP  (cytosol)
   Genes: KPN_02364 or KPN_02687 or KPN_02293

2. phosphotransacetylase (PTAr), EC 2.3.1.8
   Acetyl-CoA + Phosphate <-> Acetyl phosphate + Coenzyme A  (cytosol)
   Genes: KPN_02792 or KPN_02688

3. acetyl-CoA synthetase (ACS), EC 6.2.1.1
   Acetate + ATP + Coenzyme A -> Acetyl-CoA + AMP + Diphosphate  (cytosol)
   Genes: KPN_04478

4. acetaldehyde dehydrogenase (acetylating) (ACALD), EC 1.2.1.10
   Acetaldehyde + Coenzyme A + Nicotinamide adenine dinucleotide <-> Acetyl-CoA + H+ + Nicotinamide adenine dinucleotide - reduced  (cytosol)
   Genes: KPN_02199 or KPN_02118

5. alcohol dehydrogenase (ethanol) (ALCD2x), EC 1.1.1.1, 1.1.1.71
   Ethanol + Nicotinamide adenine dinucleotide <-> Acetaldehyde + H+ + Nicotinamide adenine dinucleotide - reduced  (cytosol)
   Genes: KPN_02199 or KPN_01853 or KPN_01952

6. citrate transport via sodium symport (CITt4_1)
   Citrate [extracellular space] + Sodium [extracellular space] -> Citrate [cytosol] + Sodium [cytosol]
   Genes: KPN_00033

7. D-lactate dehydrogenase (LDH_D), EC 1.1.1.28
   D-Lactate + Nicotinamide adenine dinucleotide <-> H+ + Nicotinamide adenine dinucleotide - reduced + Pyruvate  (cytosol)
   Genes: KPN_01449 or KPN_02569

8. pyruvate formate lyase (PFL), EC 2.3.1.54
   Coenzyme A + Pyruvate -> Acetyl-CoA + Formate  (cytosol)
   Genes: KPN_02902 and KPN_00930 or KPN_00931 and KPN_00930 or KPN_02902 and KPN_00930 and KPN_00931

9. Formate-hydrogen lyase (FHL)
   Formate + H+ -> CO2 + H2  (cytosol)
   Genes: KPN_03058 and KPN_04482 and KPN_03057 and KPN_03061 and KPN_03060 and KPN_03056 and KPN_03059

10. oxaloacetate decarboxylase (OAADC), EC 1.1.1.38, 1.1.1.40, 4.1.1.3
   H+ + Oxaloacetate -> CO2 + Pyruvate  (cytosol)
   Genes: KPN_00032 and KPN_00030 and KPN_00031

Genes: KPN_02199, KPN_02118, KPN_02364, KPN_02687, KPN_02293, KPN_04478, KPN_01853, KPN_01952, KPN_00033, KPN_03058, KPN_04482, KPN_03057, KPN_03061, KPN_03060, KPN_03056, KPN_03059, KPN_01449, KPN_02569, KPN_00032, KPN_00030, KPN_00031, KPN_02902, KPN_00930, KPN_00931, KPN_02792, KPN_02688